Lactobacillus rhamnosus Lc 705 (Tjmoutinho/Lactobacillus): Citrate cycle (TCA cycle)
Organism: Lacticaseibacillus rhamnosus Lc 705
3 reactions and 2 genes.
The model file names no subsystems; reactions are grouped by the subsystem or pathway that their identifiers have in BiGG, VMH, KEGG or MetaCyc, so a group may be only a fragment of its pathway.

- L-Malate <=> H2O + Fumarate in the cytosol. (S)-malate hydro-lyase (fumarate-forming) (EC 4.2.1.2), encoded by 568704_._3_._peg_._2232.
- Lipoamide + 3-Carboxy-1-hydroxypropyl-ThPP <=> TPP + S-Succinyldihydrolipoamide in the cytosol. 3-Carboxy-1-hydroxypropyl-ThPP:lipoamde (EC 1.2.4.2), encoded by 568704_._3_._peg_._486.
- 2-Oxoglutarate + TPP + H+ => CO2 + 3-Carboxy-1-hydroxypropyl-ThPP in the cytosol. 2-Oxoglutarate:Thiamin diphosphate 2-oxidoreductase(decarboxylating (EC 1.2.4.2), encoded by 568704_._3_._peg_._486.